One subsystem of AGORA2 Klebsiella pneumoniae UHKPC32, a genome-scale metabolic model of Klebsiella pneumoniae UHKPC32, version 2.01: 24 reactions and 33 genes.
Reactions are grouped by the subsystem they have in other AGORA2 strains.

1. L-aspartate oxidase, EC 1.4.3.16
   L-aspartate + H2O + O2 => Hydrogen peroxide + Ammonium + Oxaloacetate  (cytoplasm)
   Genes: HK48_RS21965 or WP_002914076.1 or WP_004152217.1

2. L-aspartate oxidase, EC 1.4.3.16
   L-aspartate + NAD+ => 2 H+ + Iminoaspartate + NADH  (cytoplasm)
   Genes: WP_004151778.1

3. quinolinate synthase, EC 4.1.99.-
   Dihydroxyacetone phosphate + Iminoaspartate => 2 H2O + phosphate + quinolinate(2-)  (cytoplasm)
   Genes: 1284822.3.4008.peg

4. Nicotinate-Nucleotide Diphosphorylase (Carboxylating), EC 2.4.2.19
   2 H+ + 5-Phospho-alpha-D-ribose 1-diphosphate + quinolinate(2-) => CO2 + Nicotinate D-ribonucleotide + Diphosphate  (cytoplasm)
   Genes: 1284822.3.111.peg

5. Nicotinate-Nucleotide Adenylyltransferase, EC 2.7.7.1, 2.7.7.18
   ATP + H+ + Nicotinate D-ribonucleotide => Deamino-NAD+ + Diphosphate  (cytoplasm)
   Genes: 1284822.3.4142_4.peg

6. NAD synthase (nh3), EC 6.3.1.5, 6.3.5.1
   ATP + Deamino-NAD+ + Ammonium => AMP + H+ + NAD+ + Diphosphate  (cytoplasm)
   Genes: 1284822.3.4818.peg

7. NAD Synthase (Glutamine-Hydrolysing), EC 6.3.5.1
   ATP + Deamino-NAD+ + L-glutamine + H2O => AMP + L-glutamate + H+ + NAD+ + Diphosphate  (cytoplasm)
   Genes: WP_004185139.1

8. Deamino-NAD+ Nucleotidohydrolase, EC 3.6.1.9
   Deamino-NAD+ + H2O <=> AMP + 2 H+ + Nicotinate D-ribonucleotide  (cytoplasm)
   Genes: WP_004198440.1

9. Nicotinate-nucleotide dimethylbenzimidazole phosphoribosyltransferase, EC 2.4.2.21
   5,6-Dimethylbenzimidazole + Nicotinate D-ribonucleotide => N1-(5-Phospho-alpha-D-ribosyl)-5,6-dimethylbenzimidazole + H+ + Nicotinate  (cytoplasm)
   Genes: HK48_RS12970 or WP_004151088.1 or WP_004151493.1 or HK48_RS16435

10. NAPRTase, EC 2.4.2.11
   H+ + Nicotinate + 5-Phospho-alpha-D-ribose 1-diphosphate => Nicotinate D-ribonucleotide + Diphosphate  (cytoplasm)
   Genes: HK48_RS08210 or WP_002898217.1

11. Nicotinate D-Ribonucleotide Phosphohydrolase, EC 3.1.3.-, 3.1.3.5
   H2O + Nicotinate D-ribonucleotide => Nicotinate D-ribonucleoside + phosphate  (cytoplasm)
   Genes: HK48_RS00360 or HK48_RS04185

12. nucleotide phosphatase, EC 2.4.2.1
   H+ + Nicotinate + alpha-D-Ribose 1-phosphate <=> Nicotinate D-ribonucleoside + phosphate  (cytoplasm)
   Genes: HK48_RS25600 or WP_002887789.1

13. L-aspartate oxidase, EC 1.4.3.16
   L-aspartate + Fumarate => H+ + Iminoaspartate + Succinate  (cytoplasm)

14. L-aspartate oxidase, EC 1.4.3.16
   L-aspartate + O2 => Hydrogen peroxide + H+ + Iminoaspartate  (cytoplasm)
   Genes: 1284822.3.994.peg

15. L-aspartate:nad[c]P+ oxidoreductase (deaminating), EC 1.4.1.21
   L-aspartate + NADP+ => 2 H+ + Iminoaspartate + NADPH  (cytoplasm)
   Genes: WP_004151778.1

16. NAD diphosphatase, EC 3.6.1.22, 3.6.1.9
   H2O + NAD+ => AMP + 2 H+ + NMN  (cytoplasm)
   Genes: WP_004198440.1

17. nicotinamide-nucleotide adenylyltransferase, EC 2.7.7.1, 2.7.7.18
   ATP + H+ + NMN => NAD+ + Diphosphate  (cytoplasm)
   Genes: HK48_RS25625 or HK48_RS06655

18. NMN phosphatase, EC 3.1.3.2
   ADP + H+ + NMN => ATP + N-Ribosylnicotinamide  (cytoplasm)
   Genes: HK48_RS25625 or HK48_RS25785

19. Purine-Nucleoside Phosphorylase, EC 2.4.2.-, 2.4.2.1
   phosphate + N-Ribosylnicotinamide <=> H+ + Nicotinamide + alpha-D-Ribose 1-phosphate  (cytoplasm)
   Genes: HK48_RS25600 or WP_002887789.1

20. nicotinamidase, EC 3.5.1.19
   H2O + Nicotinamide => Nicotinate + Ammonium  (cytoplasm)
   Genes: WP_002898927.1 or HK48_RS08115

21. NAD Kinase, EC 2.7.1.23
   ATP + NAD+ => ADP + H+ + NADP+  (cytoplasm)
   Genes: HK48_RS23390

22. NAD kinase (dTTP), EC 2.7.1.23
   dTTP + NAD+ => dTDP + H+ + NADP+  (cytoplasm)
   Genes: HK48_RS23390

23. NADP phosphatase, EC 3.1.3.-, 3.1.3.1, 3.1.3.2
   H2O + NADP+ => NAD+ + phosphate  (cytoplasm)
   Genes: WP_002911505.1

24. NAD(P) transhydrogenase (B-specific), EC 1.6.1.1
   NAD+ + NADPH <=> NADH + NADP+  (cytoplasm)
   Genes: HK48_RS00435 or WP_002883016.1 or HK48_RS05345 or WP_002903386.1 or HK48_RS05350

Genes: HK48_RS21965, WP_002914076.1, WP_004152217.1, WP_004151778.1, 1284822.3.994.peg, WP_004198440.1, HK48_RS23390, WP_002911505.1, 1284822.3.4818.peg, WP_004185139.1, HK48_RS08210, WP_002898217.1, HK48_RS25625, HK48_RS06655, HK48_RS25785, WP_002898927.1, HK48_RS08115, 1284822.3.4142_4.peg, HK48_RS12970, WP_004151088.1, WP_004151493.1, HK48_RS16435, 1284822.3.111.peg, HK48_RS25600, WP_002887789.1, HK48_RS00360, HK48_RS04185, 1284822.3.4008.peg, HK48_RS00435, WP_002883016.1, HK48_RS05345, WP_002903386.1, HK48_RS05350

Subsystem: NAD metabolism